# Streptomycin biosynthesis - Rhodococcus sp. AH-ZY2
KEGG pathway rhoy00521
Organism: Rhodococcus sp. AH-ZY2 (Prokaryotes > Bacteria > Actinomycetota > Rhodococcus)
Genes are placed on KEGG's reference pathway by orthology. The organism may not use every step.
Class: Metabolism > Biosynthesis of other secondary metabolites

dTDP-L-Rha biosynthesis, Glc-1P => dTDP-L-Rha (module M00793, complete in this genome):
1) D-Glucose 1-phosphate => dTDP-glucose. dTTP + D-Glucose 1-phosphate <=> Diphosphate + dTDP-glucose (R02328, EC 2.7.7.24). Catalysed by glucose-1-phosphate thymidylyltransferase: rfbA (QNA09_25655).
2) dTDP-glucose => dTDP-4-oxo-6-deoxy-D-glucose. dTDP-glucose <=> dTDP-4-oxo-6-deoxy-D-glucose + H2O (R06513, EC 4.2.1.46). Catalysed by dTDP-glucose 4,6-dehydratase: rfbB (QNA09_25660).
3) dTDP-4-oxo-6-deoxy-D-glucose <=> dTDP-4-dehydro-beta-L-rhamnose (R06514, EC 5.1.3.13). Catalysed by dTDP-4-dehydrorhamnose 3,5-epimerase: rfbC (QNA09_05130), rfbC (QNA09_25650).
4) dTDP-4-dehydro-beta-L-rhamnose => dTDP-L-rhamnose. dTDP-L-rhamnose + NADP+ <=> dTDP-4-dehydro-beta-L-rhamnose + NADPH + H+ (R02777, EC 1.1.1.133). Catalysed by dTDP-4-dehydrorhamnose reductase: rfbD (QNA09_14880).

Further reactions:
  D-Glucose 1-phosphate <=> D-Glucose 6-phosphate (R08639, EC 5.4.2.2). Catalysed by phosphoglucomutase: pgm (QNA09_14400).
  D-Glucose 6-phosphate <=> 1D-myo-Inositol 3-phosphate (R07324, EC 5.5.1.4). Catalysed by myo-inositol-1-phosphate synthase: QNA09_22995.
  1D-myo-Inositol 3-phosphate => myo-Inositol. 1D-myo-Inositol 3-phosphate + H2O <=> myo-Inositol + Orthophosphate (R01187, EC 3.1.3.25). Catalysed by myo-inositol-1(or 4)-monophosphatase: QNA09_09770, QNA09_12610.
  D-Glucose => D-Glucose 6-phosphate. ATP + D-Glucose <=> ADP + D-Glucose 6-phosphate (R00299, EC 2.7.1.2). Catalysed by glucokinase: QNA09_13165, QNA09_19855, QNA09_22505.

Modules complete in this genome:
  dTDP-L-Rha biosynthesis, Glc-1P => dTDP-L-Rha (M00793)
